staphyloferrin A biosynthesis in an organism or community that the file does not name
Subsystem of azospira_genomic (mishakula-group/community_sampling), a genome-scale metabolic model of an organism or community that the file does not name. It holds 4 reactions and 1 gene.
The model file names no subsystems; reactions are grouped by the subsystem or pathway that their identifiers have in BiGG, VMH, KEGG or MetaCyc, so a group may be only a fragment of its pathway.

- L-Glutamine0 [oryzae_c] + 0.01 oryzae_rxn00417_oryzae_c0_oryzae_c upper bound [fraction_reaction] <-> D-Glutamine0 [oryzae_c] + 0.01 oryzae_rxn00417_oryzae_c0_oryzae_c lower bound [fraction_reaction]. glutamine racemase (EC 5.1.1.10, 5.1.1.1), encoded by oryzae_NC_016616_1_2562361_2563425.
- L-Serine0 [oryzae_c] + 0.01 oryzae_SERR_oryzae_c upper bound [fraction_reaction] <-> D-Serine0 [oryzae_c] + 0.01 oryzae_SERR_oryzae_c lower bound [fraction_reaction]. serine racemase (EC 5.1.1.10, 5.1.1.1), encoded by oryzae_NC_016616_1_2562361_2563425.
- L-Cysteine0 [oryzae_c] + 0.01 oryzae_rxn00652_oryzae_c0_oryzae_c upper bound [fraction_reaction] <-> D-Cysteine0 [oryzae_c] + 0.01 oryzae_rxn00652_oryzae_c0_oryzae_c lower bound [fraction_reaction]. 2-Amino-3-mercaptopropionic acid racemase (EC 5.1.1.10, 5.1.1.1), encoded by oryzae_NC_016616_1_2562361_2563425.
- L-Amino acid0 [oryzae_c] + 0.01 oryzae_rxn05955_oryzae_c0_oryzae_c upper bound [fraction_reaction] <-> D-Amino acid0 [oryzae_c] + 0.01 oryzae_rxn05955_oryzae_c0_oryzae_c lower bound [fraction_reaction]. amino-acid racemase (EC 5.1.1.10, 5.1.1.1), encoded by oryzae_NC_016616_1_2562361_2563425.